Benzoate degradation in Escherichia coli 199900 1
Subsystem of AGORA2 Escherichia coli 199900 1, a genome-scale metabolic model of Escherichia coli 199900 1, version 2.01. It holds 3 reactions and 2 genes.

reaction | equation | compartment | EC | gene rule | PMID
3-oxoadipyl-CoA thiolase | Coenzyme A + 3-Oxoadipyl-CoA → Acetyl-CoA + Succinyl-CoA | cytosol | 2.3.1.174 | - | -
1,2-dihydrodihydroxybenzoate dehydrogenase | cis-1,2-dihydroxycyclohexa-3,5-diene-1-carboxylate + Nicotinamide adenine dinucleotide → Catechol + Carbon dioxide + proton + Nicotinamide adenine dinucleotide - reduced | cytosol | 1.3.1.25 | WP_000347652.1 | -
benzoylformate carboxy-lyase | Benzoylformate + proton ⇌ Benzaldehyde + Carbon dioxide | cytosol | - | EC1999001_RS12660 | -

Genes: WP_000347652.1, EC1999001_RS12660